One subsystem of Generic genome-scale metabolic model of Homo sapiens (QuantitativeBiology/ai-hackathon-humangem), a genome-scale metabolic model of Homo sapiens: 437 reactions and 70 genes (part 3 of 3).

296. ELOVL fatty acid elongase (2-trans-7,10,13,16,19-all-cis-docosahexaenoyl-CoA), EC 1.14.11.18
   2-trans-7,10,13,16,19-all-cis-docosahexaenoyl-CoA + H+ + NADPH <=> (7Z,10Z,13Z,16Z,19Z)-docosapentaenoyl-CoA + NADP+  (endoplasmic reticulum)
   Genes: ELOVL1
   Evidence: PMID 10970790

297. 3-hydroxyacyl-CoA dehydrogenase ((7Z,10Z,13Z,16Z,19Z)-docosapentaenoyl-CoA), EC 1.1.1.35
   (7Z,10Z,13Z,16Z,19Z)-docosapentaenoyl-CoA + H+ + malonyl-CoA => 3-oxo-all-cis-6,9,12,15,18-tetracosapentaenoyl-CoA + CO2 + CoA  (endoplasmic reticulum)
   Genes: ELOVL5 or ELOVL1 or ELOVL6 or ELOVL2
   Evidence: PMID 10970790

298. ELOVL fatty acid elongase (3-oxo-all-cis-6,9,12,15,18-tetracosapentaenoyl-CoA), EC 1.3.3.6
   3-oxo-all-cis-6,9,12,15,18-tetracosapentaenoyl-CoA + H+ + NADPH <=> 3(S)-hydroxy-tetracosa-9,12,15,18,21-all-cis-pentaenoyl-CoA + NADP+  (endoplasmic reticulum)
   Genes: ELOVL1
   Evidence: PMID 10970790

299. ELOVL fatty acid elongase, EC 4.2.1.17
   3(S)-hydroxy-tetracosa-9,12,15,18,21-all-cis-pentaenoyl-CoA <=> 2-trans-9,12,15,18,21-all-cis-tetracosahexaenoyl-CoA + H2O  (endoplasmic reticulum)
   Genes: ELOVL1
   Evidence: PMID 10970790

300. ELOVL fatty acid elongase (2-trans-9,12,15,18,21-all-cis-tetracosahexaenoyl-CoA), EC 2.3.1.199
   2-trans-9,12,15,18,21-all-cis-tetracosahexaenoyl-CoA + H+ + NADPH <=> (9Z,12Z,15Z,18Z,21Z)-tetracosapentaenoyl-CoA + NADP+  (endoplasmic reticulum)
   Genes: ELOVL1
   Evidence: PMID 10970790

301. (4Z,7Z,10Z,13Z,16Z,19Z)-docosahexaenoyl-CoA reduction
   (4Z,7Z,10Z,13Z,16Z,19Z)-docosahexaenoyl-CoA + 3 H+ + NADPH <=> (7Z,10Z,13Z,16Z)-docosatetraenoyl-CoA + NADP+  (cytosol)
   Evidence: PMID 10970790

302. ELOVL fatty acid elongase ((7Z,10Z,13Z,16Z)-docosatetraenoyl-CoA), EC 2.3.1.199
   (7Z,10Z,13Z,16Z)-docosatetraenoyl-CoA + malonyl-CoA => 3-oxo-all-cis-6,9,12,15,18-tetracosapentaenoyl-CoA + CO2 + CoA + H+  (cytosol)
   Genes: ELOVL5 or ELOVL4 or ELOVL6 or ELOVL2
   Evidence: PMID 10970790

303. ELOVL fatty acid elongase ((4Z,7Z,10Z,13Z,16Z,19Z)-docosahexaenoyl-CoA), EC 2.3.1.199
   (4Z,7Z,10Z,13Z,16Z,19Z)-docosahexaenoyl-CoA + 3 H+ + NADPH <=> (7Z,10Z,13Z,16Z)-docosatetraenoyl-CoA + NADP+  (endoplasmic reticulum)
   Genes: ELOVL1
   Evidence: PMID 10970790

304. ELOVL fatty acid elongase ((7Z,10Z,13Z,16Z)...), EC 1.1.1.50
   (7Z,10Z,13Z,16Z)-docosatetraenoyl-CoA + malonyl-CoA => 3-oxo-all-cis-6,9,12,15,18-tetracosapentaenoyl-CoA + CO2 + CoA + H+  (endoplasmic reticulum)
   Genes: ELOVL5 or ELOVL1 or ELOVL6 or ELOVL2
   Evidence: PMID 10970790

305. 3beta-hydroxy-Delta(5)-steroid dehydrogenase (arachidonyl-CoA), EC 1.1.1.145
   arachidonoyl-CoA + H+ + malonyl-CoA => 3-oxo-docosa-7,10,13,16-all-cis-tetraenoyl-CoA + CO2 + CoA  (endoplasmic reticulum)
   Genes: ELOVL5 or ELOVL1 or ELOVL6 or ELOVL2
   Evidence: PMID 10970790

306. ELOVL fatty acid elongase (3-oxo-docosa-7,10,13,16-all-cis-tetraenoyl-CoA), EC 2.3.1.199
   3-oxo-docosa-7,10,13,16-all-cis-tetraenoyl-CoA + H+ + NADPH <=> 3(S)-hydroxy-docosa-7,10,13,16-all-cis-tetraenoyl-CoA + NADP+  (endoplasmic reticulum)
   Genes: ELOVL1
   Evidence: PMID 10970790

307. ELOVL fatty acid elongase, EC 2.3.1.199
   3(S)-hydroxy-docosa-7,10,13,16-all-cis-tetraenoyl-CoA <=> (2E,7Z,10Z,13Z,16Z)-docosapentaenoyl-CoA + H2O  (endoplasmic reticulum)
   Genes: ELOVL1
   Evidence: PMID 10970790

308. ELOVL fatty acid elongase (linoleoyl-CoA), EC 2.3.1.199
   H+ + linoleoyl-CoA + malonyl-CoA => 3-oxoeicosa-cis,cis-11,14-dienoyl-CoA + CO2 + CoA  (endoplasmic reticulum)
   Genes: ELOVL5 or ELOVL1 or ELOVL6 or ELOVL2
   Evidence: PMID 10970790

309. ELOVL fatty acid elongase (3-oxoeicosa-cis,cis-11,14-dienoyl-CoA), EC 2.3.1.199
   3-oxoeicosa-cis,cis-11,14-dienoyl-CoA + H+ + NADPH <=> (3S)-hydroxy-eicosa-cis,cis-11,14-dienoyl-CoA + NADP+  (endoplasmic reticulum)
   Genes: ELOVL1
   Evidence: PMID 10970790

310. ELOVL fatty acid elongase ((3S)-hydroxy-eicosa-cis,cis-11,14-dienoyl-CoA), EC 2.3.1.199
   (3S)-hydroxy-eicosa-cis,cis-11,14-dienoyl-CoA <=> H2O + trans,cis,cis-2,11,14-eicosatrienoyl-CoA  (endoplasmic reticulum)
   Genes: ELOVL1
   Evidence: PMID 10970790

311. ELOVL fatty acid elongase (trans,cis,cis-2,11,14-eicosatrienoyl-CoA), EC 2.3.1.199
   H+ + NADPH + trans,cis,cis-2,11,14-eicosatrienoyl-CoA <=> (11Z,14Z)-eicosadienoyl-CoA + NADP+  (endoplasmic reticulum)
   Genes: ELOVL1
   Evidence: PMID 10970790

312. enoyl-CoA hydratase, EC 4.2.1.17
   3alpha,7alpha,12alpha-trihydroxy-5beta-cholest-24-enoyl-CoA + H2O <=> 24(R),25(R)-varanoyl-CoA  (peroxisome)
   Genes: EHHADH
   Evidence: PMID 10709654

313. 3-hydroxyacyl-CoA dehydrogenase, EC 1.1.1.35
   NAD+ + 24(R),25(R)-varanoyl-CoA <=> 3alpha,7alpha,12alpha-trihydroxy-5beta-24-oxocholestanoyl-CoA + H+ + NADH  (peroxisome)
   Genes: EHHADH or HSD17B4
   Evidence: PMID 10709654

314. 3-hydroxyacyl-CoA dehydrogenase, EC 1.1.1.35
   NAD+ + 24(R),25(R)-varanoyl-CoA <=> 3alpha,7alpha,12alpha-trihydroxy-5beta-24-oxocholestanoyl-CoA + H+ + NADH  (cytosol)
   Evidence: PMID 10709654

315. acyl-CoA oxidase, EC 1.3.3.6
   FAD + cis-6-dodecenoyl-CoA => FADH2 + trans,cis-lauro-2,6-dienoyl-CoA  (peroxisome)
   Genes: ACOX3 or ACOX1 or ACOX2
   Evidence: PMID 11356164, 7775433

316. acyl-CoA oxidase, EC 1.3.3.6
   4-cis-decenoyl-CoA + O2 => H2O2 + 2-trans-4-cis-decadienoyl-CoA  (mitochondria)
   Genes: ACOX1
   Evidence: PMID 11356164, 7775433

317. Reduction (C10:2->C10:1), Mitochondrial, EC 1.3.1.124
   H+ + NADPH + 2-trans-4-cis-decadienoyl-CoA => NADP+ + trans-3-decenoyl-CoA  (mitochondria)
   Genes: DECR1
   Evidence: PMID 7818482

318. transport of 2-methylcrotonoyl-CoA into cytosol
   tiglyl-CoA [mitochondria] <=> tiglyl-CoA [cytosol]
   Genes: DBI
   Evidence: PMID 20511713, 11859412, 16908521, 8001684

319. transport of (R)-3-hydroxybutanoyl-CoA into cytosol
   (R)-3-hydroxybutanoyl-CoA [mitochondria] <=> (R)-3-hydroxybutanoyl-CoA [cytosol]
   Genes: DBI
   Evidence: PMID 20511713, 11859412, 16908521, 8001684

320. Transport of Decanoate (N-C10:0) into the E.R. by Diffusion
   decanoic acid [cytosol] <=> decanoic acid [endoplasmic reticulum]
   Evidence: PMID 20086080, 16829065, 19801636, 10446294

321. Fatty Acid Omega Oxidation (Mc10->W-Ohmc10), Endoplasmatic Reticulum, EC 1.14.14.-
   decanoic acid + H+ + NADPH + O2 => H2O + NADP+ + 10-hydroxydecanoic acid  (endoplasmic reticulum)
   Genes: CYP4F2 and CYP4F3
   Evidence: PMID 8596483 Closed in the default model.

322. Transport of W-Hydroxydecanoic Acid by Diffusion
   10-hydroxydecanoic acid [endoplasmic reticulum] <=> 10-hydroxydecanoic acid [cytosol]
   Evidence: PMID 10331655, 11478366

323. Fatty Acid Omega Oxidation (W-Ohmc10->Dc10)
   H2O + 2 NAD+ + 10-hydroxydecanoic acid => 3 H+ + 2 NADH + sebacic acid  (cytosol)
   Genes: ALDH3A2 and ADH5

324. Activation of Sebacic Acidd
   ATP + CoA + sebacic acid => AMP + PPi + sebacoyl-CoA  (cytosol)
   Evidence: PMID 16103133

325. Transport of Sebacic Acid into Cytosol (Diffusion)
   sebacic acid [peroxisome] <=> sebacic acid [cytosol]
   Genes: PXMP2
   Evidence: PMID 20086080, 16829065, 19801636, 10446294, 19352492
   Note: PXMP2 forms a non-selective pore in the peroxisomal membrane; Pxmp2-/- mice keep part of this permeability (PMID:19352492)

326. Absorption Or Uptake of 13-Docosenoic Acid into Cells
   ATP [cytosol] + cis-erucic acid [extracellular] + CoA [cytosol] => AMP [cytosol] + PPi [cytosol] + 13-docosenoyl-CoA [cytosol]
   Genes: SLC27A5 or SLC27A6 or SLC27A1 or SLC27A2 or SLC27A3 or SLC27A4
   Evidence: PMID 16868315, 17901542, 16357361, 17495600

327. Transport of Docosanoic Acid by Diffusion
   behenic acid [cytosol] <=> behenic acid [endoplasmic reticulum]
   Evidence: PMID 10331655, 11478365

328. Fatty Acid Omega Oxidation by Hydroxylases (C22->C22Dc), Endoplasmatic Reticulum, EC 1.14.14.-
   behenic acid + 2 H+ + 3 NADPH + 3 O2 => 4 H2O + 3 NADP+ + docosanedioic acid  (endoplasmic reticulum)
   Genes: CYP4F2 and CYP4F3
   Evidence: PMID 15716582, 19783438 Closed in the default model.

329. Transport of Docosanedioic Acid by Diffusion
   docosanedioic acid [endoplasmic reticulum] <=> docosanedioic acid [cytosol]
   Evidence: PMID 10331655, 11478366

330. Excretion of Docosanedioic Acid
   docosanedioic acid [cytosol] <=> docosanedioic acid [extracellular]
   Evidence: PMID 15716582

331. Fatty Acid Omega Oxidation (C22->W-Ohc22), Endoplasmatic Reticulum, EC 1.14.14.-
   behenic acid + H+ + NADPH + O2 => H2O + NADP+ + 22-hydroxydocosanoic acid  (endoplasmic reticulum)
   Genes: CYP4F2 and CYP4F3
   Evidence: PMID 15716582, 19783438 Closed in the default model.

332. Transport of W-Hydroxydocosanoic Acid by Diffusion
   22-hydroxydocosanoic acid [endoplasmic reticulum] <=> 22-hydroxydocosanoic acid [cytosol]
   Evidence: PMID 10331655, 11478366

333. Fatty Acid Omega Oxidation (W-Ohc22->C22Dc)
   H2O + 2 NAD+ + 22-hydroxydocosanoic acid => 3 H+ + 2 NADH + docosanedioic acid  (cytosol)
   Genes: ALDH3A2 and ADH5
   Evidence: PMID 15716582

334. Fatty Acid Beta Oxidation (C10:1->C8:0), Peroxisomal
   (2E)-decenoyl-CoA + CoA + H2O + NAD+ => acetyl-CoA + H+ + NADH + octanoyl-CoA  (peroxisome)
   Genes: ACAA1 and EHHADH and HSD17B4
   Evidence: PMID 20558530

335. Fatty Acid Beta Xoidation (C12:1->C10), Peroxisomal
   (2E)-dodecenoyl-CoA + CoA + H2O + NAD+ => acetyl-CoA + decanoyl-CoA + H+ + NADH  (peroxisome)
   Genes: ACAA1 and EHHADH and HSD17B4
   Evidence: PMID 10709653, 11296696, 11330072, 16766224

336. Fatty Acid Beta Oxidation (C16->C14), Mitochondrial
   CoA + FAD + H2O + NAD+ + palmitoyl-CoA => acetyl-CoA + FADH2 + H+ + myristoyl-CoA + NADH  (mitochondria)
   Genes: ACADVL and HADHA and HADHB
   Evidence: PMID 20195903, 20490924, 17143551

337. Beta Oxidation of Long Chain Fatty Acid, EC 1.3.8.7
   6 CoA + 6 FAD + 6 H2O + myristoyl-CoA + 6 NAD+ => 7 acetyl-CoA + 6 FADH2 + 6 H+ + 6 NADH  (mitochondria)
   Genes: ACADM or ACADS
   Evidence: PMID 2565344

338. trans-tetradec-2-enoyl-CoA reductase, EC 1.3.1.38
   myristoyl-CoA + NADP+ <=> (2E)-tetradecenoyl-CoA + H+ + NADPH  (mitochondria)
   Genes: MECR
   Evidence: PMID 12654921

339. Fatty Acid Beta Oxidation (C14->C12), Mitochondrial
   CoA + FAD + H2O + myristoyl-CoA + NAD+ => acetyl-CoA + FADH2 + H+ + lauroyl-CoA + NADH  (mitochondria)
   Genes: ACADVL and HADHA and HADHB
   Evidence: PMID 20195903, 20490924, 17143551

340. trans-dodec-2-enoyl-CoA reductase, EC 1.3.1.38
   lauroyl-CoA + NADP+ <=> (2E)-dodecenoyl-CoA + H+ + NADPH  (mitochondria)
   Genes: MECR
   Evidence: PMID 12654921

341. Fatty Acid Beta Oxidation (C12->C10), Mitochondrial
   CoA + FAD + H2O + lauroyl-CoA + NAD+ => acetyl-CoA + decanoyl-CoA + FADH2 + H+ + NADH  (mitochondria)
   Genes: ACADM and ECHS1 and HADH and ACAA2
   Evidence: PMID 20195903, 20490924, 17143551

342. trans-dec-2-enoyl-CoA reductase, EC 1.3.1.38
   decanoyl-CoA + NADP+ <=> (2E)-decenoyl-CoA + H+ + NADPH  (mitochondria)
   Genes: MECR
   Evidence: PMID 12654921

343. Fatty Acid Beta Oxidation (C12->Ohc12), Mitochondrial
   FAD + H2O + lauroyl-CoA => (S)-3-hydroxydodecanoyl-CoA + FADH2  (mitochondria)
   Genes: ACADM and ECHS1
   Evidence: PMID 1730577

344. diazepam binding inhibitor, acyl-CoA binding protein
   (S)-3-hydroxydodecanoyl-CoA [mitochondria] <=> (S)-3-hydroxydodecanoyl-CoA [cytosol]
   Genes: DBI
   Evidence: PMID 20511713, 11859412, 16908521, 8001684

345. Fatty Acid Beta Oxidation (C14->C14Oh), Mitochondrial
   FAD + H2O + myristoyl-CoA => (S)-3-hydroxytetradecanoyl-CoA + FADH2  (mitochondria)
   Genes: ACADVL and HADHA
   Evidence: PMID 11427448

346. diazepam binding inhibitor, acyl-CoA binding protein
   (S)-3-hydroxytetradecanoyl-CoA [mitochondria] <=> (S)-3-hydroxytetradecanoyl-CoA [cytosol]
   Genes: DBI
   Evidence: PMID 20511713, 11859412, 16908521, 8001684

347. Fatty Acid Beta Oxidation (C16->C16Oh), Mitochondrial
   FAD + H2O + palmitoyl-CoA => FADH2 + 3-hydroxyhexadecanoyl-CoA  (mitochondria)
   Genes: ACADVL and HADHA
   Evidence: PMID 9510849, 10657369

348. Transport of 3-Hydroxyhexadecanoylcoa from Mitochondria into the Cytosol
   3-hydroxyhexadecanoyl-CoA [mitochondria] <=> 3-hydroxyhexadecanoyl-CoA [cytosol]
   Genes: DBI
   Evidence: PMID 20511713, 11859412, 16908521, 8001684

349. Fatty Acid Omega Oxidation (C16->W-Ohc16), Endoplasmatic Reticulum, EC 1.14.14.-
   H+ + NADPH + O2 + palmitate => 16-hydroxyhexadecanoic acid + H2O + NADP+  (endoplasmic reticulum)
   Genes: CYP4F2 and CYP4F3
   Evidence: PMID 4703570, 9827430, 15060085 Closed in the default model.

350. Transport of W-Hydroxypalmitic Acid by Diffusion
   16-hydroxyhexadecanoic acid [endoplasmic reticulum] <=> 16-hydroxyhexadecanoic acid [cytosol]
   Evidence: PMID 10331655, 11478366

351. Fatty Acid Omega Oxidation (W-Ohc16->C16Dc)
   16-hydroxyhexadecanoic acid + H2O + 2 NAD+ => 3 H+ + 2 NADH + Hexadecanediocacid  (cytosol)
   Genes: ALDH3A2 and ADH5
   Evidence: PMID 15060085, 4062873

352. Transport of Hexadecanedioc Acid by Diffusion
   Hexadecanediocacid [cytosol] <=> Hexadecanediocacid [endoplasmic reticulum]
   Evidence: PMID 10331655, 11478366

353. Fatty Acid Activation (C16Dc), Endoplasmatic Reticulum, EC 6.2.1.3
   ATP + CoA + Hexadecanediocacid => AMP + PPi + hexadecanedioyl-CoA  (endoplasmic reticulum)
   Genes: ACSL5
   Evidence: PMID 15060085, 4062873

354. Transport of Hexadecanedioyl Coa
   hexadecanedioyl-CoA [endoplasmic reticulum] <=> hexadecanedioyl-CoA [cytosol]
   Genes: DBI
   Evidence: PMID 20511713, 11859412, 16908521, 8001684

355. Transport of Hexadecanedioyl Coa
   hexadecanedioyl-CoA [endoplasmic reticulum] => hexadecanedioyl-CoA [peroxisome]
   Genes: DBI
   Evidence: PMID 20511713, 11859412, 16908521, 8001684

356. Fatty Acid Beta Oxidation (C16Dc->C14Dc), Peroxisomal
   CoA + FAD + H2O + NAD+ + hexadecanedioyl-CoA => acetyl-CoA + FADH2 + H+ + NADH + tetradecanedioyl-CoA  (peroxisome)
   Genes: ACAA1 and EHHADH and HSD17B4 and ACOX1
   Evidence: PMID 15060085, 9827430

357. Fatty Acid Beta Oxidation (C14Dc->C12Dc), Peroxisomal
   CoA + FAD + H2O + NAD+ + tetradecanedioyl-CoA => acetyl-CoA + FADH2 + H+ + NADH + dodecanedioyl-CoA  (peroxisome)
   Genes: ACAA1 and EHHADH and HSD17B4 and ACOX1
   Evidence: PMID 15060085, 9827430, 12651823

358. Thioesterification of dodecanedioyl-CoA for Release into Cytosol, EC 3.1.2.-
   H2O + dodecanedioyl-CoA => CoA + H+ + dodecanedioic acid  (peroxisome)
   Genes: ACOT8
   Evidence: PMID 15007068, 18538142, 16141203

359. Transport of dodecanedioic acid by Diffusion
   dodecanedioic acid [peroxisome] <=> dodecanedioic acid [cytosol]
   Genes: PXMP2
   Evidence: PMID 20086080, 16829065, 19801636, 10446294, 19352492
   Note: PXMP2 forms a non-selective pore in the peroxisomal membrane; Pxmp2-/- mice keep part of this permeability (PMID:19352492)

360. Activation of dodecanedioic acid
   ATP + CoA + dodecanedioic acid => AMP + PPi + dodecanedioyl-CoA  (cytosol)
   Evidence: PMID 16103133

361. Fatty Acid Beta Oxidation (C12Dc->C10Dc), Peroxisomal
   CoA + FAD + H2O + NAD+ + dodecanedioyl-CoA => acetyl-CoA + FADH2 + H+ + NADH + sebacoyl-CoA  (peroxisome)
   Genes: ACAA1 and EHHADH and HSD17B4 and ACOX1
   Evidence: PMID 15060085, 9827430, 20543534

362. Fatty Acid Beta Oxidation (C10Dc->C8Dc)
   CoA + FAD + H2O + NAD+ + sebacoyl-CoA => acetyl-CoA + FADH2 + H+ + NADH + suberyl-CoA  (peroxisome)
   Genes: ACAA1 and EHHADH and HSD17B4 and ACOX1
   Evidence: PMID 15060085, 9827430

363. Fatty Acid Beta Oxidation (C8Dc->C6Dc), Peroxisomal
   CoA + FAD + H2O + NAD+ + suberyl-CoA => acetyl-CoA + FADH2 + H+ + NADH + adipoyl-CoA  (peroxisome)
   Genes: ACAA1 and EHHADH and HSD17B4 and ACOX1
   Evidence: PMID 15060085, 9827430

364. Production of Adipoyl Carnitine, EC 2.3.1.137
   L-carnitine + adipoyl-CoA <=> CoA + Adipoyl Carnitine  (peroxisome)
   Genes: CROT
   Evidence: PMID 15060085, 18264800, 20560540

365. Thioesterification of adipoyl-CoA for Release into Cytosol, EC 3.1.2.-
   H2O + adipoyl-CoA => CoA + H+ + adipic acid  (peroxisome)
   Genes: ACOT8
   Evidence: PMID 15007068, 18538142, 16141203

366. Transport into Cytosol (Diffusion)
   adipic acid [peroxisome] <=> adipic acid [cytosol]
   Genes: PXMP2
   Evidence: PMID 20086080, 16829065, 19801636, 10446294, 19352492
   Note: PXMP2 forms a non-selective pore in the peroxisomal membrane; Pxmp2-/- mice keep part of this permeability (PMID:19352492)

367. Activation of adipic acid for Formation of Adipoyl Carnitine
   ATP + CoA + adipic acid => AMP + PPi + adipoyl-CoA  (cytosol)
   Evidence: PMID 16103133

368. Fatty Acid Beta Oxidation (C6Dc->C4Dc), Peroxisomal
   CoA + FAD + H2O + NAD+ + adipoyl-CoA => acetyl-CoA + FADH2 + H+ + NADH + succinyl-CoA  (peroxisome)
   Genes: (ACOX1 or ACOX3) and (EHHADH or HSD17B4) and (ACAA1 or SCP2)
   Evidence: PMID 15060085, 9827430

369. Production of Succinyl Carnitine, EC 2.3.1.137
   L-carnitine + succinyl-CoA <=> CoA + Succinyl Carnitine  (peroxisome)
   Genes: CROT
   Evidence: PMID 15060085, 18264800, 20560540

370. thioesterification of succinyl-CoA for release into cytosol, EC 3.1.2.-
   H2O + succinyl-CoA => CoA + H+ + succinate  (peroxisome)
   Genes: ACOT8 or ACOT4
   Evidence: PMID 15007068, 18538142, 16141203

371. Formation of 3-Hydroxy-Adipoyl Coa, EC 1.3.3.6, 4.2.1.17
   FAD + H2O + adipoyl-CoA => FADH2 + 3-hydroxy-adipoyl-CoA  (peroxisome)
   Genes: (EHHADH and ACOX1) or (ECH1 and ACOX1)
   Evidence: PMID 2739576
   Note: https://www.springer.com/gp/book/9789400957800

372. Formation of 3-Hydroxy-Adipate
   H2O + 3-hydroxy-adipoyl-CoA => CoA + H+ + 3-Hydroxy-Adipate  (peroxisome)
   Evidence: PMID 2739576
   Note: https://www.springer.com/gp/book/9789400957800

373. Thioesterification of suberyl-CoA for Release into Cytosol, EC 3.1.2.-
   H2O + suberyl-CoA => CoA + H+ + suberic acid  (peroxisome)
   Genes: ACOT8
   Evidence: PMID 15007068, 18538142, 16141203

374. Transport of suberic acid into Cytosol (Diffusion)
   suberic acid [peroxisome] <=> suberic acid [cytosol]
   Genes: PXMP2
   Evidence: PMID 20086080, 16829065, 19801636, 10446294, 19352492
   Note: PXMP2 forms a non-selective pore in the peroxisomal membrane; Pxmp2-/- mice keep part of this permeability (PMID:19352492)

375. Activation of suberic acid for Formation of Suberyl Carnitine
   ATP + CoA + suberic acid => AMP + PPi + suberyl-CoA  (cytosol)
   Evidence: PMID 16103133

376. Production of Suberyl Carnitine, EC 2.3.1.137
   L-carnitine + suberyl-CoA <=> CoA + Suberyl Carnitine  (peroxisome)
   Genes: CROT
   Evidence: PMID 15060085, 18264800, 20560540

377. Formation of 3-Hydoxy-Suberyl Coa, EC 1.3.3.6, 4.2.1.17
   FAD + H2O + suberyl-CoA => FADH2 + 3-hydoxy-suberyl-CoA  (peroxisome)
   Genes: (ACOX1 or ACOX3) and (EHHADH or HSD17B4)

378. Formation of 3-hydoxy-suberic acid
   H2O + 3-hydoxy-suberyl-CoA => CoA + H+ + 3-hydoxy-suberic acid  (peroxisome)

379. Production of Sebacoyl Carnitine, EC 2.3.1.137
   L-carnitine + sebacoyl-CoA <=> CoA + Sebacoyl Carnitine  (peroxisome)
   Genes: CROT
   Evidence: PMID 15060085, 18264800, 20560540

380. Thioesterification of Sebacoylcoa for Release into Cytosol, EC 3.1.2.-
   H2O + sebacoyl-CoA => CoA + H+ + sebacic acid  (peroxisome)
   Genes: ACOT8
   Evidence: PMID 15007068, 18538142, 16141203

381. Formation of 3-Hydroxy-Sebacoyl Coa, EC 1.3.3.6, 4.2.1.17
   FAD + H2O + sebacoyl-CoA => FADH2 + 3-hydroxy-sebacoyl-CoA  (peroxisome)
   Genes: (EHHADH and ACOX1) or (ECH1 and ACOX1)
   Evidence: PMID 8295400, 14708889, 1444166

382. Formation of 3-hydroxy-sebacic acid
   H2O + 3-hydroxy-sebacoyl-CoA => CoA + H+ + 3-hydroxy-sebacic acid  (peroxisome)
   Evidence: PMID 8295400, 14708889, 1444166

383. Production of Dodecanedioyl Carnitine, EC 2.3.1.137
   L-carnitine + dodecanedioyl-CoA <=> CoA + Dodecanedioyl Carnitine  (peroxisome)
   Genes: CROT
   Evidence: PMID 15060085, 18264800, 20560540

384. Fatty Acid Beta Oxidation (C17->C15), Mitochondrial
   CoA + FAD + H2O + heptadecanoyl-CoA + NAD+ => acetyl-CoA + FADH2 + H+ + NADH + pentadecanoyl-CoA  (mitochondria)
   Genes: ACADVL and HADHA and HADHB
   Evidence: PMID 18391478

385. Beta Oxidation of Long Chain Fatty Acid (Odd Chain), EC 1.3.8.7
   6 CoA + 6 FAD + 6 H2O + 6 NAD+ + pentadecanoyl-CoA => 6 acetyl-CoA + 6 FADH2 + 6 H+ + 6 NADH + propanoyl-CoA  (mitochondria)
   Genes: ACADM or ACADS
   Evidence: PMID 2565344

386. Fatty Acid Beta Oxidation (C15->C13), Mitochondrial
   CoA + FAD + H2O + NAD+ + pentadecanoyl-CoA => acetyl-CoA + FADH2 + H+ + NADH + tridecanoyl-CoA  (mitochondria)
   Genes: ACADVL and HADHA and HADHB
   Evidence: PMID 18391478

387. Fatty Acid Beta Oxidation (C13->C11), Mitochondrial
   CoA + FAD + H2O + NAD+ + tridecanoyl-CoA => acetyl-CoA + FADH2 + H+ + NADH + undecanoyl-CoA  (mitochondria)
   Genes: ACADVL and HADHA and HADHB
   Evidence: PMID 18391478

388. Fatty Acid Beta Oxidation (C11->C9), Mitochondrial
   CoA + FAD + H2O + NAD+ + undecanoyl-CoA => acetyl-CoA + FADH2 + H+ + NADH + nonanoyl-CoA  (mitochondria)
   Genes: ACADM and ECHS1 and HADH and ACAA2
   Evidence: PMID 18391478

389. Fatty Acid Beta Oxidation (C9->C7), Mitochondrial
   CoA + FAD + H2O + NAD+ + nonanoyl-CoA => acetyl-CoA + FADH2 + H+ + heptanoyl-CoA + NADH  (mitochondria)
   Genes: ACADM and ECHS1 and HADH and ACAA2
   Evidence: PMID 18391478

390. Fatty Acid Beta Oxidation (C7->C5), Mitochondrial
   CoA + FAD + H2O + heptanoyl-CoA + NAD+ => acetyl-CoA + FADH2 + H+ + NADH + pentanoyl-CoA  (mitochondria)
   Genes: ACADM and ECHS1 and HADH and ACAA2
   Evidence: PMID 18391478

391. Fatty Acid Beta Oxidation (C5->C3), Mitochondrial
   CoA + FAD + H2O + NAD+ + pentanoyl-CoA => acetyl-CoA + FADH2 + H+ + NADH + propanoyl-CoA  (mitochondria)
   Genes: ACADS and ECHS1 and HADH and ACAA2
   Evidence: PMID 10200137

392. Fatty Acid Beta Oxidation (C22:5->C22:6), Mitochondrial, EC 1.3.8.-
   (4Z,7Z,10Z,13Z,16Z)-docosapentaenoyl-CoA + FAD => FADH2 + 2,4,7,10,13,16-docosahexenoyl-CoA  (mitochondria)
   Genes: ACADVL
   Evidence: PMID 17374501

393. Fatty Acid Beta Oxidation (C22:6->C22:5), Mitochondrial, EC 1.3.1.124
   H+ + NADPH + 2,4,7,10,13,16-docosahexenoyl-CoA => NADP+ + 3,7,10,13,16-docosapentenoyl-CoA  (mitochondria)
   Genes: DECR1
   Evidence: PMID 7818482

394. Isomerization (C22:5), Mitochondrial, EC 5.3.3.8
   3,7,10,13,16-docosapentenoyl-CoA => (2E,7Z,10Z,13Z,16Z)-docosapentaenoyl-CoA  (mitochondria)
   Genes: ECI1
   Evidence: PMID 15351645

395. Fatty Acid Beta Oxidation (C22:5->C20:4), Mitochondrial
   (2E,7Z,10Z,13Z,16Z)-docosapentaenoyl-CoA + CoA + H2O + NAD+ => acetyl-CoA + arachidonoyl-CoA + H+ + NADH  (mitochondria)
   Genes: HADHA and HADHB
   Evidence: PMID 20195903, 20490924, 17143551

396. Fatty Acid Beta Oxidation (C22:6->C22:7), Mitochondrial, EC 1.3.8.-
   (4Z,7Z,10Z,13Z,16Z,19Z)-docosahexaenoyl-CoA + FAD => FADH2 + 2,4,7,10,13,16,19-docosaheptenoyl-CoA  (mitochondria)
   Genes: ACADVL
   Evidence: PMID 17374501

397. Fatty Acid Beta Oxidation (C22:7->C22:6), Mitochondrial, EC 1.3.1.124
   H+ + NADPH + 2,4,7,10,13,16,19-docosaheptenoyl-CoA => NADP+ + 3,7,10,13,16,19-docosahexenoyl-CoA  (mitochondria)
   Genes: DECR1
   Evidence: PMID 7818482

398. Isomerization (C22:6), Mitochondrial, EC 5.3.3.8
   3,7,10,13,16,19-docosahexenoyl-CoA => 2,7,10,13,16,19-docosahexenoyl-CoA  (mitochondria)
   Genes: ECI1
   Evidence: PMID 15351645

399. Fatty Acid Beta Oxidation (C22:6->C20:5), Mitochondrial
   CoA + H2O + NAD+ + 2,7,10,13,16,19-docosahexenoyl-CoA => (5Z,8Z,11Z,14Z,17Z)-eicosapentaenoyl-CoA + acetyl-CoA + H+ + NADH  (mitochondria)
   Genes: ACADVL and HADHA and HADHB
   Evidence: PMID 20195903, 20490924, 17143551

400. Fatty Acid Beta Oxidation (C24:1->C22:1), Peroxisomal
   (15Z)-tetracosenoyl-CoA + CoA + FAD + H2O + NAD+ => acetyl-CoA + FADH2 + H+ + NADH + 13-docosenoyl-CoA  (peroxisome)
   Genes: ACAA1 and EHHADH and HSD17B4 and ACOX1
   Evidence: PMID 20626744

401. Fatty Acid Beta Oxidation (C22:1->C20:1), Peroxisomal
   CoA + FAD + H2O + NAD+ + 13-docosenoyl-CoA => acetyl-CoA + FADH2 + H+ + NADH + 11-eicosenoyl-CoA  (peroxisome)
   Genes: ACAA1 and EHHADH and HSD17B4 and ACOX1
   Evidence: PMID 20626744

402. Fatty Acid Beta Xoidation (C20:1->C18:1), Peroxisomal
   CoA + FAD + H2O + NAD+ + 11-eicosenoyl-CoA => acetyl-CoA + FADH2 + H+ + NADH + 9-octadecenoyl-CoA  (peroxisome)
   Genes: ACAA1 and EHHADH and HSD17B4 and ACOX1
   Evidence: PMID 20626744, 3821403

403. Fatty Acid Beta Xoidation (C18:1->C16:1), Peroxisomal
   CoA + FAD + H2O + NAD+ + 9-octadecenoyl-CoA => 7-hexadecenoyl-CoA + acetyl-CoA + FADH2 + H+ + NADH  (peroxisome)
   Genes: ACAA1 and EHHADH and HSD17B4 and ACOX1
   Evidence: PMID 10709653, 11296696, 11330072, 16766224, 3821403

404. Fatty Acid Beta Xoidation (C16:1->C14:1), Peroxisomal
   7-hexadecenoyl-CoA + CoA + FAD + H2O + NAD+ => 5-tetradecenoyl-CoA + acetyl-CoA + FADH2 + H+ + NADH  (peroxisome)
   Genes: ACAA1 and EHHADH and HSD17B4 and ACOX1
   Evidence: PMID 10709653, 11296696, 11330072, 16766224

405. Fatty Acid Beta Xoidation (C14:1->C12:1), Peroxisomal
   5-tetradecenoyl-CoA + CoA + FAD + H2O + NAD+ => (3Z)-dodecenoyl-CoA + acetyl-CoA + FADH2 + H+ + NADH  (peroxisome)
   Genes: ACAA1 and EHHADH and HSD17B4 and ACOX1
   Evidence: PMID 10709653, 11296696, 11330072, 16766224

406. Fatty Acid Beta Oxidation (C5->C5Oh), Mitochondrial, EC 4.2.1.-
   3-methylcrotonyl-CoA + H2O => 3-hydroxyisovaleryl-CoA  (mitochondria)
   Genes: AUH
   Evidence: PMID 8582058

407. Transport of 3-Hydroxyisovalerylcoa from Mitochondria into the Cytosol
   3-hydroxyisovaleryl-CoA [mitochondria] <=> 3-hydroxyisovaleryl-CoA [cytosol]
   Genes: DBI
   Evidence: PMID 20511713, 11859412, 16908521, 8001684

408. Fatty Acid Beta Oxidation (C9Br->C7Br), Mitochondrial
   CoA + FAD + H2O + NAD+ + 4,8-dimethylnonanoyl-CoA => acetyl-CoA + FADH2 + H+ + NADH + 2,6-dimethylheptanoyl-CoA  (mitochondria)
   Genes: ACADM
   Evidence: PMID 9469587, 9714723, 11591435

409. Fatty Acid Beta Oxidation Trans (C18:2->C16:2), Mitochondrial
   (6Z,9Z)-octadecadienoyl-CoA + CoA + FAD + H2O + NAD+ => acetyl-CoA + FADH2 + H+ + NADH + trans7,10-hexadecadienoyl-CoA  (mitochondria)
   Genes: ACADVL and HADHA and HADHB
   Evidence: PMID 20195903, 20490924, 17143551

410. Fatty Acid Beta Oxidation (C16:2->C16:2Oh), Mitochondrial
   FAD + H2O + trans7,10-hexadecadienoyl-CoA => FADH2 + 3-hydroxy trans7,10-hexadecadienoyl-CoA  (mitochondria)
   Genes: ACADVL and HADHA
   Evidence: PMID 21281499

411. diazepam binding inhibitor, acyl-CoA binding protein
   3-hydroxy trans7,10-hexadecadienoyl-CoA [mitochondria] <=> 3-hydroxy trans7,10-hexadecadienoyl-CoA [cytosol]
   Genes: DBI
   Evidence: PMID 20511713, 11859412, 16908521, 8001684

412. Fatty Acid Beta Oxidation Trans (C16:2->C14:2), Mitochondrial
   CoA + FAD + H2O + NAD+ + trans7,10-hexadecadienoyl-CoA => acetyl-CoA + FADH2 + H+ + NADH + trans5,8tetradecadienoyl-CoA  (mitochondria)
   Genes: ACADVL and HADHA and HADHB
   Evidence: PMID 20195903, 20490924, 17143551

413. Fatty Acid Beta Oxidation (C14:2->C14:2Oh), Mitochondrial
   FAD + H2O + trans5,8tetradecadienoyl-CoA => FADH2 + 3-hydroxy trans5,8tetradecadienoyl-CoA  (mitochondria)
   Genes: ACADVL and HADHA
   Evidence: PMID 21281499

414. diazepam binding inhibitor, acyl-CoA binding protein
   3-hydroxy trans5,8tetradecadienoyl-CoA [mitochondria] <=> 3-hydroxy trans5,8tetradecadienoyl-CoA [cytosol]
   Genes: DBI
   Evidence: PMID 20511713, 11859412, 16908521, 8001684

415. Fatty Acid Beta Oxidation Trans (C14:2->C12:2), Mitochondrial
   CoA + FAD + H2O + NAD+ + trans5,8tetradecadienoyl-CoA => acetyl-CoA + FADH2 + H+ + NADH + trans3,6dodecadienoyl-CoA  (mitochondria)
   Genes: ACADVL and HADHA and HADHB
   Evidence: PMID 20195903, 20490924, 17143551

416. Isomerization Trans (C12:2), Mitochondrial, EC 5.3.3.8
   trans3,6dodecadienoyl-CoA => trans2,6dodecadienoyl-CoA  (mitochondria)
   Genes: ECI1
   Evidence: PMID 15351645

417. Fatty Acid Beta Oxidation Trans (C12:2->C10:1), Mitochondrial
   CoA + H2O + NAD+ + trans2,6dodecadienoyl-CoA => acetyl-CoA + H+ + NADH + trans4decenoyl-CoA  (mitochondria)
   Genes: ECHS1 and HADH and ACAA2
   Evidence: PMID 20195903, 20490924, 17143551

418. Fatty Acid Beta Oxidation Trans (C10:1->C10:2), Mitochondrial, EC 1.3.8.7
   FAD + trans4decenoyl-CoA => FADH2 + cis2trans4decadienoyl-CoA  (mitochondria)
   Genes: ACADM
   Evidence: PMID 15337167

419. Fatty Acid Beta Oxidation Trans (C10:2->C10:1), Mitochondrial, EC 1.3.1.124
   H+ + NADPH + cis2trans4decadienoyl-CoA => NADP+ + trans-3-decenoyl-CoA  (mitochondria)
   Genes: DECR1
   Evidence: PMID 7818482

420. Hydrolysis of Trans7, 10-Hexadecadienoylcoa to 7Z, 10Z-Hexadecadienoic Acid, EC 3.1.2.2
   H2O + trans7,10-hexadecadienoyl-CoA => CoA + H+ + 7Z,10Z-hexadecadienoic acid  (mitochondria)
   Genes: ACOT7 or ACOT8 or ACOT13 or ACOT2
   Evidence: PMID 11755680

421. transport of glutaryl-CoA from mitochondria into cytosol
   glutaryl-CoA [mitochondria] <=> glutaryl-CoA [cytosol]
   Genes: DBI
   Evidence: PMID 20511713, 11859412, 16908521, 8001684

422. transport of (S)-3-hydroxydecanoyl-CoA from mitochondria into the cytosol
   (S)-hydroxydecanoyl-CoA [mitochondria] <=> (S)-hydroxydecanoyl-CoA [cytosol]
   Genes: DBI
   Evidence: PMID 20511713, 11859412, 16908521, 8001684

423. transport of isovaleryl-CoA from mitochondria into cytosol
   isovaleryl-CoA [mitochondria] => isovaleryl-CoA [cytosol]
   Genes: DBI
   Evidence: PMID 20511713, 11859412, 16908521, 8001684

424. Uptake of Vaccenic Acid
   ATP [cytosol] + cis-vaccenic acid [extracellular] + CoA [cytosol] => AMP [cytosol] + PPi [cytosol] + 11-octadecenoyl-CoA [cytosol]
   Genes: SLC27A5 or SLC27A6 or SLC27A1 or SLC27A2 or SLC27A3 or SLC27A4
   Evidence: PMID 16868315, 17901542, 16357361, 17495600

425. Activation of Succinate
   ATP + CoA + succinate => AMP + PPi + succinyl-CoA  (cytosol)
   Evidence: PMID 16103133

426. Hydrolysis of tetradecadienoyl-CoA to Cis-5, 8-Tetradecadienoic Acid, EC 3.1.2.2
   H2O + tetradecadienoyl-CoA => CoA + H+ + cia-5,8, tetradecadienoic acid  (cytosol)

427. hydrolysis of fatty acyl-CoA (14:1), EC 3.1.2.2
   H2O + tetradecenoyl-CoA (N-C14:1) => (9E)-tetradecenoic acid + CoA + H+  (cytosol)
   Genes: ACOT1

428. Hexanoyl-CoA hydrolase, EC 3.1.2.2
   H2O + hexanoyl-CoA => CoA + H+ + hexanoic acid  (cytosol)
   Genes: ACOT12
   Evidence: PMID 8371066
   Note: https://www.springer.com/gp/book/9789400957800 Closed in the default model.

429. Formation of 5-Hydroxy-Hexanoate
   H+ + hexanoic acid + NADPH + O2 => H2O + NADP+ + 5-hydroxyhexanoic acid  (cytosol)
   Evidence: PMID 8371066
   Note: https://www.springer.com/gp/book/9789400957800

430. Formation of 7-Hydroxy-Octanoate
   H+ + NADPH + O2 + octanoic acid => H2O + NADP+ + 7-Hydroxy-Octanoate  (cytosol)
   Evidence: PMID 8799296, 2094705

431. Formation of Ethylmalonyl Coa
   butyryl-CoA + CO2 => H+ + ethylmalonyl-CoA  (cytosol)
   Evidence: PMID 500826, 8283379, 22133302, 8725270

432. Formation of ethylmalonic acid
   H2O + ethylmalonyl-CoA => CoA + H+ + ethylmalonic acid  (cytosol)
   Evidence: PMID 500826, 8283379, 22133302, 8725270

433. Formation of Methyl-Succinyl Coa, EC 1.1.1.27
   ethylmalonyl-CoA => methyl-succinyl-CoA  (cytosol)
   Evidence: PMID 8799296, 2094705

434. Formation of Methyl-Succinate
   H2O + methyl-succinyl-CoA => CoA + H+ + Methyl-Succinate  (cytosol)
   Evidence: PMID 8799296, 2094705

435. Dehydrogenation of Heptadecanoyl Coa, EC 1.3.8.8
   FAD + heptadecanoyl-CoA => FADH2 + trans-delta-2-heptadecanoyl-CoA  (mitochondria)
   Genes: ACADL
   Note: Harpers illustrated Biochemistry (2009) 28th edition ISBN:9781282335806 Closed in the default model.

436. Hydrolysis of Heptadecenoyl Coa, EC 3.1.2.2
   H2O + trans-delta-2-heptadecanoyl-CoA => CoA + H+ + trans-delta-2-heptadecanoic acid  (mitochondria)
   Genes: ACOT7 or ACOT8 or ACOT13 or ACOT2
   Evidence: PMID 11755680

437. acyl-CoA thioesterase (trans,cis,cis-2,11,14...), EC 3.1.2.2
   H2O + trans,cis,cis-2,11,14-eicosatrienoyl-CoA => CoA + H+ + trans,cis,cis-2,11,14-eicosatrienoic acid  (cytosol)
   Genes: ACOT7 or ACOT13 or ACOT11 or ACOT1
   Evidence: PMID 11755680

Subsystem: Fatty acid oxidation